# Cardiolipin Biosynthesis CL(8:0/13:0/24:0/24:0) (SMP0670959)

Organism: Rattus norvegicus
Category: Metabolite Pathway / Metabolic
Propagated by homology from SMP0228646

## Description
Cardiolipin (CL) is an important component of the inner mitochondrial membrane where it constitutes about 20% of the total lipid composition. It is essential for the optimal function of numerous enzymes that are involved in mitochondrial energy metabolism (Wikipedia). Cardiolipin biosynthesis occurs mainly in the mitochondria, but there also exists an alternative synthesis route for CDP-diacylglycerol that takes place in the endoplasmic reticulum. This second route may supplement this pathway. All membrane-localized enzymes are coloured dark green in the image. First, dihydroxyacetone phosphate (or glycerone phosphate) from glycolysis is used by the cytosolic enzyme glycerol-3-phosphate dehydrogenase [NAD(+)] to synthesize sn-glycerol 3-phosphate. Second, the mitochondrial outer membrane enzyme glycerol-3-phosphate acyltransferase esterifies an acyl-group to the sn-1 position of sn-glycerol 3-phosphate to form 1-acyl-sn-glycerol 3-phosphate (lysophosphatidic acid or LPA). Third, the enzyme 1-acyl-sn-glycerol-3-phosphate acyltransferase converts LPA into phosphatidic acid (PA or 1,2-diacyl-sn-glycerol 3-phosphate) by esterifying an acyl-group to the sn-2 position of the glycerol backbone. PA is then transferred to the inner mitochondrial membrane to continue cardiolipin synthesis. Fourth, magnesium-dependent phosphatidate cytidylyltransferase catalyzes the conversion of PA into CDP-diacylglycerol. Fifth, CDP-diacylglycerol--glycerol-3-phosphate 3-phosphatidyltransferase synthesizes phosphatidylglycerophosphate (PGP). Sixth, phosphatidylglycerophosphatase and protein-tyrosine phosphatase dephosphorylates PGP to form phosphatidylglycerol (PG). Last, cardiolipin synthase catalyzes the synthesis of cardiolipin by transferring a phosphatidyl group from a second CDP-diacylglycerol to PG. It requires a divalent metal cation cofactor.

## References
PMID 15057822, PMID 22673903, PMID 15489334, PMID 15632090